One subsystem of Path2Models BMID000000142040, a genome-scale metabolic model of Thermotoga petrophila (strain RKU-1 / ATCC BAA-488 / DSM 13995): 20 reactions and 24 genes.
The model assigns no subsystems; reactions are grouped by the KEGG pathway of their KEGG reaction, so a group may be only a fragment of its pathway. Arrows are two-way because the pipeline did not curate directions.

reaction | equation | compartment | EC | gene rule | PMID
pyruvate:pyruvate acetaldehydetransferase (decarboxylating) | H(+) + 2 pyruvate ⇌ CO(2) + 2-acetyllactate | intracellular | 2.2.1.6, 4.1.3.18 | Tpet_0371 or Tpet_0372 or MetaCyc_GHJI_377_MONOMER | -
2,3-Dihydroxy-3-methylbutanoate:NADP+ oxidoreductase (isomerizing) | H(+) + 2-acetyllactate + NADPH ⇌ NADP(+) + 2,3-dihydroxy-3-methylbutanoate | intracellular | 1.1.1.86 | Tpet_0370 or MetaCyc_GHJI_376_MONOMER | -
2,3-Dihydroxy-3-methylbutanoate hydro-lyase | 2,3-dihydroxy-3-methylbutanoate ⇌ H2O + 3-methyl-2-oxobutanoate | intracellular | 4.2.1.9 | Tpet_0369 or MetaCyc_GHJI_375_MONOMER | -
L-Valine:2-oxoglutarate aminotransferase | 3-methyl-2-oxobutanoate + L-glutamate ⇌ L-valine zwitterion + 2-oxoglutarate | intracellular | 2.6.1.42, 2.6.1.6 | Tpet_0096 | -
5,10-Methylenetetrahydrofolate:3-methyl-2-oxobutanoate hydroxymethyltransferase | (6R)-5,10-methylenetetrahydrofolate + H2O + 3-methyl-2-oxobutanoate ⇌ (6S)-5,6,7,8-tetrahydrofolate + 2-dehydropantoate | intracellular | 2.1.2.11 | Tpet_1023 or MetaCyc_GHJI_1053_MONOMER | -
(R)-Pantoate:NADP+ 2-oxidoreductase | H(+) + NADPH + 2-dehydropantoate ⇌ NADP(+) + (R)-pantoate | intracellular | 1.1.1.169 | - | -
(R)-Pantoate:beta-alanine ligase (AMP-forming) | H(+) + diphosphate(3-) + AMP + (R)-pantothenate ⇌ beta-alanine zwitterion + ATP + (R)-pantoate | intracellular | 6.3.2.1 | Tpet_1667 or MetaCyc_GHJI_1718_MONOMER | -
L-aspartate 1-carboxy-lyase (beta-alanine-forming) | H(+) + L-aspartate(1-) ⇌ CO(2) + beta-alanine zwitterion | intracellular | 4.1.1.11, 4.1.1.15 | Tpet_1803 or MetaCyc_GHJI_1854_MONOMER | -
Pantothenate amidohydrolase | H2O + (R)-pantothenate ⇌ beta-alanine zwitterion + (R)-pantoate | intracellular | 3.5.1.22 | Tpet_1667 | -
N-[(R)-4'-Phosphopantothenoyl]-L-cysteine carboxy-lyase | H(+) + N-[(R)-4-phosphonatopantothenoyl]-L-cysteinate ⇌ CO(2) + D-pantetheine 4'-phosphate | intracellular | 4.1.1.36 | Tpet_0983 or MetaCyc_GHJI_1013_MONOMER | -
ATP:pantothenate 4'-phosphotransferase | H(+) + D-pantetheine 4'-phosphate + ADP ⇌ pantetheine + ATP | intracellular | 2.7.1.33, 2.7.1.34 | Tpet_0044 | -
ATP:pantetheine-4'-phosphate adenylyltransferase | H(+) + ATP + D-pantetheine 4'-phosphate ⇌ diphosphate(3-) + 3'-dephospho-CoA(2-) | intracellular | 2.7.7.3 | Tpet_0188 or MetaCyc_GHJI_192_MONOMER | -
ATP:dephospho-CoA 3'-phosphotransferase | H(+) + CoA + ADP ⇌ ATP + 3'-dephospho-CoA(2-) | intracellular | 2.7.1.24 | Tpet_1396 or MetaCyc_GHJI_1440_MONOMER | -
Dephospho-CoA nucleotidohydrolase | H2O + 3'-dephospho-CoA(2-) ⇌ 2 H(+) + AMP + D-pantetheine 4'-phosphate | intracellular | 3.6.1.9 | Tpet_0188 | -
[Acyl-carrier-protein] 4'-pantetheine-phosphohydrolase | H2O + holo-[acyl-carrier protein] ⇌ apo-[acyl-carrier protein] + D-pantetheine 4'-phosphate | intracellular | 3.1.4.14 | - | -
CoA:apo-[acyl-carrier-protein] pantetheinephosphotransferase | CoA + apo-[acyl-carrier protein] ⇌ adenosine 3',5'-bisphosphate + holo-[acyl-carrier protein] | intracellular | 2.7.8.-, 2.7.8.7 | Tpet_0238 or MetaCyc_GHJI_243_MONOMER | -
(R)-4'-Phosphopantothenate:L-cysteine ligase | H(+) + diphosphate(3-) + AMP + N-[(R)-4-phosphonatopantothenoyl]-L-cysteinate ⇌ ATP + (R)-4'-phosphopantothenate + L-cysteine zwitterion | intracellular | 6.3.2.5 | Tpet_0983 | -
(R)-4'-Phosphopantothenate:L-cysteine ligase | (R)-4'-phosphopantothenate + L-cysteine zwitterion + CTP(3-) ⇌ H(+) + diphosphate(3-) + CMP + N-[(R)-4-phosphonatopantothenoyl]-L-cysteinate | intracellular | 6.3.2.5 | Tpet_0983 or MetaCyc_GHJI_1013_MONOMER | -
ATP:pantothenate 4'-phosphotransferase | H(+) + N-[(R)-4-phosphonatopantothenoyl]-L-cysteinate + ADP ⇌ ATP + N-[(R)-pantothenoyl]-L-cysteinate | intracellular | 2.7.1.33 | Tpet_0044 | -
ATP:pantothenate 4'-phosphotransferase | H(+) + (R)-4'-phosphopantothenate + ADP ⇌ ATP + (R)-pantothenate | intracellular | 2.7.1.33 | Tpet_0044 or MetaCyc_GHJI_44_MONOMER | -

Genes: Tpet_0096, Tpet_0369, MetaCyc_GHJI_375_MONOMER, Tpet_0371, Tpet_0372, MetaCyc_GHJI_377_MONOMER, Tpet_1667, MetaCyc_GHJI_1718_MONOMER, Tpet_1803, MetaCyc_GHJI_1854_MONOMER, Tpet_1396, MetaCyc_GHJI_1440_MONOMER, Tpet_0238, MetaCyc_GHJI_243_MONOMER, Tpet_0044, Tpet_0983, MetaCyc_GHJI_1013_MONOMER, MetaCyc_GHJI_44_MONOMER, Tpet_1023, MetaCyc_GHJI_1053_MONOMER, Tpet_0370, MetaCyc_GHJI_376_MONOMER, Tpet_0188, MetaCyc_GHJI_192_MONOMER

Subsystem: Pantothenate and CoA biosynthesis